One subsystem of Path2Models BMID000000142024, a genome-scale metabolic model of Helicobacter pylori (strain P12): 1 reaction and 4 genes.
The model assigns no subsystems; reactions are grouped by the KEGG pathway of their KEGG reaction, so a group may be only a fragment of its pathway. Arrows are two-way because the pipeline did not curate directions.

reaction | equation | compartment | EC | gene rule | PMID
Acetyl-CoA:carbon-dioxide ligase (ADP-forming) | H(+) + malonyl-CoA(5-) + ADP + phosphate <=> acetyl-CoA(4-) + ATP + bicarbonate | intracellular | 6.4.1.2 | HPP12_0564 or HPP12_0946 or HPP12_1050 or HPP12_1051 | -

Subsystem: Tetracycline biosynthesis